Transport, periplasmatic in Shigella flexneri 2930 71 (part 2 of 5)
Subsystem of AGORA2 Shigella flexneri 2930 71, a genome-scale metabolic model of Shigella flexneri 2930 71, version 2.01. It holds 1035 reactions.

193. Glucuronate transport in via proton symport N-(4-Hydroxyphenyl)Propanamide Glucuronide (AM5 Glucuronide), periplasmatic
   N-(4-Hydroxyphenyl)Propanamide Glucuronide (AM5 Glucuronide) [periplasm] + H+ [periplasm] => N-(4-Hydroxyphenyl)Propanamide Glucuronide (AM5 Glucuronide) [cytosol] + H+ [cytosol]

194. beta-glucuronidase reaction product export N-(4-Hydroxyphenyl)Propanamide (AM5), periplasmatic
   N-(4-Hydroxyphenyl)Propanamide (AM5) [cytosol] => N-(4-Hydroxyphenyl)Propanamide (AM5) [periplasm]

195. N-(4-Hydroxyphenyl)Propanamide (AM5) diffusion extracellular to periplasm
   N-(4-Hydroxyphenyl)Propanamide (AM5) [extracellular space] <=> N-(4-Hydroxyphenyl)Propanamide (AM5) [periplasm]

196. Desmethylnoralfentanil Glucuronide (AM6 Glucuronide) diffusion extracellular to periplasm
   Desmethylnoralfentanil Glucuronide (AM6 Glucuronide) [extracellular space] <=> Desmethylnoralfentanil Glucuronide (AM6 Glucuronide) [periplasm]

197. Glucuronate transport in via proton symport Desmethylnoralfentanil Glucuronide (AM6 Glucuronide), periplasmatic
   Desmethylnoralfentanil Glucuronide (AM6 Glucuronide) [periplasm] + H+ [periplasm] => Desmethylnoralfentanil Glucuronide (AM6 Glucuronide) [cytosol] + H+ [cytosol]

198. beta-glucuronidase reaction product export Desmethylnoralfentanil (AM6), periplasmatic
   Desmethylnoralfentanil (AM6) [cytosol] => Desmethylnoralfentanil (AM6) [periplasm]

199. Desmethylnoralfentanil (AM6) diffusion extracellular to periplasm
   Desmethylnoralfentanil (AM6) [extracellular space] <=> Desmethylnoralfentanil (AM6) [periplasm]

200. Carboxylamiodarone Glucuronide (M19) diffusion extracellular to periplasm
   Carboxylamiodarone Glucuronide (M19) [extracellular space] <=> Carboxylamiodarone Glucuronide (M19) [periplasm]

201. Glucuronate transport in via proton symport Carboxylamiodarone Glucuronide (M19), periplasmatic
   Carboxylamiodarone Glucuronide (M19) [periplasm] + H+ [periplasm] => Carboxylamiodarone Glucuronide (M19) [cytosol] + H+ [cytosol]

202. beta-glucuronidase reaction product export Carboxylamiodarone (M12), periplasmatic
   Carboxylamiodarone (M12) [cytosol] => Carboxylamiodarone (M12) [periplasm]

203. Carboxylamiodarone (M12) diffusion extracellular to periplasm
   Carboxylamiodarone (M12) [extracellular space] <=> Carboxylamiodarone (M12) [periplasm]

204. Amiodarone Glucuronide (M16) diffusion extracellular to periplasm
   Amiodarone Glucuronide (M16) [extracellular space] <=> Amiodarone Glucuronide (M16) [periplasm]

205. Glucuronate transport in via proton symport Amiodarone Glucuronide (M16), periplasmatic
   Amiodarone Glucuronide (M16) [periplasm] + H+ [periplasm] => Amiodarone Glucuronide (M16) [cytosol] + H+ [cytosol]

206. beta-glucuronidase reaction product export Amiodarone, periplasmatic
   Amiodarone [cytosol] => Amiodarone [periplasm]

207. Amiodarone diffusion extracellular to periplasm
   Amiodarone [extracellular space] <=> Amiodarone [periplasm]

208. Amantadine M6 Glucuronide diffusion extracellular to periplasm
   Amantadine M6 Glucuronide [extracellular space] <=> Amantadine M6 Glucuronide [periplasm]

209. Glucuronate transport in via proton symport Amantadine M6 Glucuronide, periplasmatic
   Amantadine M6 Glucuronide [periplasm] + H+ [periplasm] => Amantadine M6 Glucuronide [cytosol] + H+ [cytosol]

210. beta-glucuronidase reaction product export Oxidation Product Of M3 M6, periplasmatic
   Oxidation Product Of M3 M6 [cytosol] => Oxidation Product Of M3 M6 [periplasm]

211. Oxidation Product Of M3 M6 diffusion extracellular to periplasm
   Oxidation Product Of M3 M6 [extracellular space] <=> Oxidation Product Of M3 M6 [periplasm]

212. 4-Aminobenzoylglycine Glucuronide diffusion extracellular to periplasm
   4-Aminobenzoylglycine Glucuronide [extracellular space] <=> 4-Aminobenzoylglycine Glucuronide [periplasm]

213. Glucuronate transport in via proton symport 4-Aminobenzoylglycine Glucuronide, periplasmatic
   4-Aminobenzoylglycine Glucuronide [periplasm] + H+ [periplasm] => 4-Aminobenzoylglycine Glucuronide [cytosol] + H+ [cytosol]

214. beta-glucuronidase reaction product export 4-Aminobenzoylglycine, periplasmatic
   4-Aminobenzoylglycine [cytosol] => 4-Aminobenzoylglycine [periplasm]

215. 4-Aminobenzoylglycine diffusion extracellular to periplasm
   4-Aminobenzoylglycine [extracellular space] <=> 4-Aminobenzoylglycine [periplasm]

216. 7-Amino Nitrozepam diffusion extracellular to periplasm
   7-Amino Nitrozepam [extracellular space] <=> 7-Amino Nitrozepam [periplasm]

217. L-arabinose diffusion extracellular to periplasm
   L-arabinose [extracellular space] <=> L-arabinose [periplasm]

218. L-arabinose transport via ABC system, periplasmatic, EC 3.6.3.17
   L-arabinose [periplasm] + ATP [cytosol] + H2O [cytosol] => ADP [cytosol] + L-arabinose [cytosol] + H+ [cytosol] + phosphate [cytosol]

219. Arbutin diffusion extracellular to periplasm
   Arbutin [extracellular space] <=> Arbutin [periplasm]

220. arbutin transport via PEP:Pyr PTS, periplasmatic
   Arbutin [periplasm] + Phosphoenolpyruvate [cytosol] => Arbutin 6-phosphate [cytosol] + Pyruvate [cytosol]

221. L-arginine diffusion extracellular to periplasm
   L-arginine [extracellular space] <=> L-arginine [periplasm]

222. Y+Lat2 Utilized Transport, periplasmatic
   L-arginine [periplasm] + Ornithine [cytosol] <=> L-arginine [cytosol] + Ornithine [periplasm]

223. ornithine transport via ABC system, periplasmatic, EC 3.6.3.21
   ATP [cytosol] + H2O [cytosol] + Ornithine [periplasm] => ADP [cytosol] + H+ [cytosol] + Ornithine [cytosol] + phosphate [cytosol]

224. Ornithine diffusion extracellular to periplasm
   Ornithine [extracellular space] <=> Ornithine [periplasm]

225. arsenite diffusion extracellular to periplasm
   arsenite [extracellular space] <=> arsenite [periplasm]

226. arsenite transport via diffusion, periplasmatic
   arsenite [periplasm] <=> arsenite [cytosol]

227. arsenate diffusion extracellular to periplasm
   arsenate [extracellular space] <=> arsenate [periplasm]

228. Arsenate transport via permease, periplasmatic
   arsenate [periplasm] <=> arsenate [cytosol]

229. L-aspartate diffusion extracellular to periplasm
   L-aspartate [extracellular space] <=> L-aspartate [periplasm]

230. L-aspartate transport via ABC system, periplasmatic, EC 3.6.3.21
   L-aspartate [periplasm] + ATP [cytosol] + H2O [cytosol] => ADP [cytosol] + L-aspartate [cytosol] + H+ [cytosol] + phosphate [cytosol]

231. L-asparate transport via proton symport (3 H), periplasmatic
   L-aspartate [periplasm] + 3 H+ [periplasm] => L-aspartate [cytosol] + 3 H+ [cytosol]

232. L-aspartate transport in via proton symport, periplasmatic
   L-aspartate [periplasm] + H+ [periplasm] => L-aspartate [cytosol] + H+ [cytosol]

233. beta-glucuronidase reaction product export atorvastatin-acid, periplasmatic
   atorvastatin-acid [cytosol] => atorvastatin-acid [periplasm]

234. atorvastatin-acid diffusion extracellular to periplasm
   atorvastatin-acid [extracellular space] <=> atorvastatin-acid [periplasm]

235. atorvastatin-acyl-glucuronide / G2 diffusion extracellular to periplasm
   atorvastatin-acyl-glucuronide / G2 [extracellular space] <=> atorvastatin-acyl-glucuronide / G2 [periplasm]

236. Glucuronate transport in via proton symport atorvastatin-acyl-glucuronide / G2, periplasmatic
   atorvastatin-acyl-glucuronide / G2 [periplasm] + H+ [periplasm] => atorvastatin-acyl-glucuronide / G2 [cytosol] + H+ [cytosol]

237. atorvastatin-ether-glucuronide -G1 diffusion extracellular to periplasm
   atorvastatin-ether-glucuronide -G1 [extracellular space] <=> atorvastatin-ether-glucuronide -G1 [periplasm]

238. Glucuronate transport in via proton symport atorvastatin-ether-glucuronide -G1, periplasmatic
   atorvastatin-ether-glucuronide -G1 [periplasm] + H+ [periplasm] => atorvastatin-ether-glucuronide -G1 [cytosol] + H+ [cytosol]

239. atorvastatin-lactone-ether-glucuronide / G3 diffusion extracellular to periplasm
   atorvastatin-lactone-ether-glucuronide / G3 [extracellular space] <=> atorvastatin-lactone-ether-glucuronide / G3 [periplasm]

240. Glucuronate transport in via proton symport atorvastatin-lactone-ether-glucuronide / G3, periplasmatic
   atorvastatin-lactone-ether-glucuronide / G3 [periplasm] + H+ [periplasm] => atorvastatin-lactone-ether-glucuronide / G3 [cytosol] + H+ [cytosol]

241. beta-glucuronidase reaction product export atorvastatin-lactone, periplasmatic
   atorvastatin-lactone [cytosol] => atorvastatin-lactone [periplasm]

242. atorvastatin-lactone diffusion extracellular to periplasm
   atorvastatin-lactone [extracellular space] <=> atorvastatin-lactone [periplasm]

243. Bis-(P-Hydroxy-Phenyl)-Pyridyl-2-Methane Glucuronide diffusion extracellular to periplasm
   Bis-(P-Hydroxy-Phenyl)-Pyridyl-2-Methane Glucuronide [extracellular space] <=> Bis-(P-Hydroxy-Phenyl)-Pyridyl-2-Methane Glucuronide [periplasm]

244. Glucuronate transport in via proton symport Bis-(P-Hydroxy-Phenyl)-Pyridyl-2-Methane Glucuronide, periplasmatic
   Bis-(P-Hydroxy-Phenyl)-Pyridyl-2-Methane Glucuronide [periplasm] + H+ [periplasm] => Bis-(P-Hydroxy-Phenyl)-Pyridyl-2-Methane Glucuronide [cytosol] + H+ [cytosol]

245. beta-glucuronidase reaction product export (Bis-(P-Hydroxyphenyl)-Pyridyl-2-Methane, periplasmatic
   (Bis-(P-Hydroxyphenyl)-Pyridyl-2-Methane [cytosol] => (Bis-(P-Hydroxyphenyl)-Pyridyl-2-Methane [periplasm]

246. (Bis-(P-Hydroxyphenyl)-Pyridyl-2-Methane diffusion extracellular to periplasm
   (Bis-(P-Hydroxyphenyl)-Pyridyl-2-Methane [extracellular space] <=> (Bis-(P-Hydroxyphenyl)-Pyridyl-2-Methane [periplasm]

247. beta-glucuronidase reaction product export BILR 355, periplasmatic
   BILR 355 [cytosol] => BILR 355 [periplasm]

248. BILR 355 diffusion extracellular to periplasm
   BILR 355 [extracellular space] <=> BILR 355 [periplasm]

249. BILR M10 diffusion extracellular to periplasm
   BILR M10 [extracellular space] <=> BILR M10 [periplasm]

250. Glucuronate transport in via proton symport BILR M10, periplasmatic
   BILR M10 [periplasm] + H+ [periplasm] => BILR M10 [cytosol] + H+ [cytosol]

251. BILR M12 diffusion extracellular to periplasm
   BILR M12 [extracellular space] <=> BILR M12 [periplasm]

252. Glucuronate transport in via proton symport BILR M12, periplasmatic
   BILR M12 [periplasm] + H+ [periplasm] => BILR M12 [cytosol] + H+ [cytosol]

253. beta-glucuronidase reaction product export BILR M14, periplasmatic
   BILR M14 [cytosol] => BILR M14 [periplasm]

254. BILR M14 diffusion extracellular to periplasm
   BILR M14 [extracellular space] <=> BILR M14 [periplasm]

255. BILR M15 diffusion extracellular to periplasm
   BILR M15 [extracellular space] <=> BILR M15 [periplasm]

256. Glucuronate transport in via proton symport BILR M15, periplasmatic
   BILR M15 [periplasm] + H+ [periplasm] => BILR M15 [cytosol] + H+ [cytosol]

257. BILR M16 diffusion extracellular to periplasm
   BILR M16 [extracellular space] <=> BILR M16 [periplasm]

258. Glucuronate transport in via proton symport BILR M16, periplasmatic
   BILR M16 [periplasm] + H+ [periplasm] => BILR M16 [cytosol] + H+ [cytosol]

259. beta-glucuronidase reaction product export BILR M7, periplasmatic
   BILR M7 [cytosol] => BILR M7 [periplasm]

260. BILR M7 diffusion extracellular to periplasm
   BILR M7 [extracellular space] <=> BILR M7 [periplasm]

261. Bosentan Glucuronide diffusion extracellular to periplasm
   Bosentan Glucuronide [extracellular space] <=> Bosentan Glucuronide [periplasm]

262. Glucuronate transport in via proton symport Bosentan Glucuronide, periplasmatic
   Bosentan Glucuronide [periplasm] + H+ [periplasm] => Bosentan Glucuronide [cytosol] + H+ [cytosol]

263. beta-glucuronidase reaction product export Bosentan, periplasmatic
   Bosentan [cytosol] => Bosentan [periplasm]

264. Bosentan diffusion extracellular to periplasm
   Bosentan [extracellular space] <=> Bosentan [periplasm]

265. butanesulfonate diffusion extracellular to periplasm
   butanesulfonate [extracellular space] <=> butanesulfonate [periplasm]

266. butanesulfonate transport via ABC system, periplasmatic
   ATP [cytosol] + butanesulfonate [periplasm] + H2O [cytosol] => ADP [cytosol] + butanesulfonate [cytosol] + H+ [cytosol] + phosphate [cytosol]

267. Benzamide transport via proton symport, periplasm
   Benzamide [periplasm] + H+ [periplasm] <=> Benzamide [cytosol] + H+ [cytosol]

268. Benzoic Acid Glucuronide diffusion extracellular to periplasm
   Benzoic Acid Glucuronide [extracellular space] <=> Benzoic Acid Glucuronide [periplasm]

269. Glucuronate transport in via proton symport Benzoic Acid Glucuronide, periplasmatic
   Benzoic Acid Glucuronide [periplasm] + H+ [periplasm] => Benzoic Acid Glucuronide [cytosol] + H+ [cytosol]

270. beta-glucuronidase reaction product export Benzoate, periplasmatic
   benzoate [cytosol] => benzoate [periplasm]

271. benzoate diffusion extracellular to periplasm
   benzoate [extracellular space] <=> benzoate [periplasm]

272. calcium(2+) diffusion extracellular to periplasm, EC 3.6.3.8
   calcium(2+) [extracellular space] <=> calcium(2+) [periplasm]

273. Calcium transport via proton antiport, irreversible, periplasmatic
   calcium(2+) [periplasm] + H+ [cytosol] => calcium(2+) [cytosol] + H+ [periplasm]

274. S-carboxy ibuprofen glucuronide diffusion extracellular to periplasm
   S-carboxy ibuprofen glucuronide [extracellular space] <=> S-carboxy ibuprofen glucuronide [periplasm]

275. Glucuronate transport in via proton symport (in),S-carboxy ibuprofen glucuronide, periplasmatic
   S-carboxy ibuprofen glucuronide [periplasm] + H+ [periplasm] => S-carboxy ibuprofen glucuronide [cytosol] + H+ [cytosol]

276. beta-glucuronidase reaction product export,S-carboxy ibuprofen, periplasmatic
   S-carboxy ibuprofen [cytosol] => S-carboxy ibuprofen [periplasm]

277. S-carboxy ibuprofen diffusion extracellular to periplasm
   S-carboxy ibuprofen [extracellular space] <=> S-carboxy ibuprofen [periplasm]

278. Cob(I)alamin diffusion extracellular to periplasm
   Cob(I)alamin [extracellular space] <=> Cob(I)alamin [periplasm]

279. Cob(1)alamin transport via ABC system, periplasmatic, EC 3.6.3.33
   ATP [cytosol] + Cob(I)alamin [periplasm] + H2O [cytosol] => ADP [cytosol] + Cob(I)alamin [cytosol] + H+ [cytosol] + phosphate [cytosol]

280. Cobalamin secretion, periplasmatic
   Cob(I)alamin [cytosol] => Cob(I)alamin [periplasm]

281. Cob(II)alamin diffusion extracellular to periplasm
   Cob(II)alamin [extracellular space] <=> Cob(II)alamin [periplasm]

282. Cob(II)alamin transport via ABC system, periplasmatic
   ATP [cytosol] + Cob(II)alamin [periplasm] + H2O [cytosol] => ADP [cytosol] + Cob(II)alamin [cytosol] + H+ [cytosol] + phosphate [cytosol]

283. Carbamazepine Glucuronide diffusion extracellular to periplasm
   Carbamazepine Glucuronide [extracellular space] <=> Carbamazepine Glucuronide [periplasm]

284. Glucuronate transport in via proton symport Carbamazepine Glucuronide, periplasmatic
   Carbamazepine Glucuronide [periplasm] + H+ [periplasm] => Carbamazepine Glucuronide [cytosol] + H+ [cytosol]

285. beta-glucuronidase reaction product export Carbamazepine, periplasmatic
   Carbamazepine [cytosol] => Carbamazepine [periplasm]

286. Carbamazepine diffusion extracellular to periplasm
   Carbamazepine [extracellular space] <=> Carbamazepine [periplasm]

287. cadmium transport out via ABC system, periplasmatic
   ATP [cytosol] + Cadmium [cytosol] + H2O [cytosol] => ADP [cytosol] + Cadmium [periplasm] + H+ [cytosol] + phosphate [cytosol]

288. Cadmium diffusion extracellular to periplasm
   Cadmium [extracellular space] <=> Cadmium [periplasm]

289. CD6168 Glucuronide diffusion extracellular to periplasm
   CD6168 Glucuronide [extracellular space] <=> CD6168 Glucuronide [periplasm]

290. Glucuronate transport in via proton symport CD6168 Glucuronide, periplasmatic
   CD6168 Glucuronide [periplasm] + H+ [periplasm] => CD6168 Glucuronide [cytosol] + H+ [cytosol]

291. beta-glucuronidase reaction product export CD6168, periplasmatic
   CD6168 [cytosol] => CD6168 [periplasm]

292. CD6168 diffusion extracellular to periplasm
   CD6168 [extracellular space] <=> CD6168 [periplasm]

293. L-cysteinylglycine diffusion extracellular to periplasm
   L-cysteinylglycine [extracellular space] <=> L-cysteinylglycine [periplasm]

294. L-cysteinylglycine transport via ABC system, periplasmatic
   ATP [cytosol] + L-cysteinylglycine [periplasm] + H2O [cytosol] => ADP [cytosol] + L-cysteinylglycine [cytosol] + H+ [cytosol] + phosphate [cytosol]

295. Chloramphenicol 3-Glucuronide diffusion extracellular to periplasm
   Chloramphenicol 3-Glucuronide [extracellular space] <=> Chloramphenicol 3-Glucuronide [periplasm]

296. Glucuronate transport in via proton symport Chloramphenicol 3-Glucuronide, periplasmatic
   Chloramphenicol 3-Glucuronide [periplasm] + H+ [periplasm] => Chloramphenicol 3-Glucuronide [cytosol] + H+ [cytosol]

297. beta-glucuronidase reaction product export Chloramphenicol, periplasmatic
   Chloramphenicol [cytosol] => Chloramphenicol [periplasm]

298. Chloramphenicol diffusion extracellular to periplasm
   Chloramphenicol [extracellular space] <=> Chloramphenicol [periplasm]

299. Citrate diffusion extracellular to periplasm
   Citrate [extracellular space] <=> Citrate [periplasm]

300. Citrate transport via succinate antiport, periplasmatic
   Citrate [periplasm] + Succinate [cytosol] <=> Citrate [cytosol] + Succinate [periplasm]

301. Succintate transport via proton symport (3 H), periplasmatic
   3 H+ [periplasm] + Succinate [periplasm] => 3 H+ [cytosol] + Succinate [cytosol]

302. succinate transport via proton symport, periplasmatic
   H+ [periplasm] + Succinate [periplasm] <=> H+ [cytosol] + Succinate [cytosol]

303. Succinate diffusion extracellular to periplasm
   Succinate [extracellular space] <=> Succinate [periplasm]

304. Carboxycelecoxib Glucuronide diffusion extracellular to periplasm
   Carboxycelecoxib Glucuronide [extracellular space] <=> Carboxycelecoxib Glucuronide [periplasm]

305. Glucuronate transport in via proton symport Carboxycelecoxib Glucuronide, periplasmatic
   Carboxycelecoxib Glucuronide [periplasm] + H+ [periplasm] => Carboxycelecoxib Glucuronide [cytosol] + H+ [cytosol]

306. beta-glucuronidase reaction product export Carboxycelecoxib, periplasmatic
   Carboxycelecoxib [cytosol] => Carboxycelecoxib [periplasm]

307. Carboxycelecoxib diffusion extracellular to periplasm
   Carboxycelecoxib [extracellular space] <=> Carboxycelecoxib [periplasm]

308. Celecoxib Glucuronide diffusion extracellular to periplasm
   Celecoxib Glucuronide [extracellular space] <=> Celecoxib Glucuronide [periplasm]

309. Glucuronate transport in via proton symport Celecoxib Glucuronide, periplasmatic
   Celecoxib Glucuronide [periplasm] + H+ [periplasm] => Celecoxib Glucuronide [cytosol] + H+ [cytosol]

310. beta-glucuronidase reaction product export Celecoxib, periplasmatic
   Celecoxib [cytosol] => Celecoxib [periplasm]

311. Celecoxib diffusion extracellular to periplasm
   Celecoxib [extracellular space] <=> Celecoxib [periplasm]

312. beta-glucuronidase reaction product export Clopidogrel Carboxylic Acid, periplasmatic
   Clopidogrel Carboxylic Acid [cytosol] => Clopidogrel Carboxylic Acid [periplasm]

313. Clopidogrel Carboxylic Acid diffusion extracellular to periplasm
   Clopidogrel Carboxylic Acid [extracellular space] <=> Clopidogrel Carboxylic Acid [periplasm]

314. Clopidogrel Acyl-Beta-D-Glucuronide diffusion extracellular to periplasm
   Clopidogrel Acyl-Beta-D-Glucuronide [extracellular space] <=> Clopidogrel Acyl-Beta-D-Glucuronide [periplasm]

315. Glucuronate transport in via proton symport Clopidogrel Acyl-Beta-D-Glucuronide, periplasmatic
   Clopidogrel Acyl-Beta-D-Glucuronide [periplasm] + H+ [periplasm] => Clopidogrel Acyl-Beta-D-Glucuronide [cytosol] + H+ [cytosol]

316. Chloride diffusion extracellular to periplasm
   Chloride [extracellular space] <=> Chloride [periplasm]

317. Major Facilitator(MFS) TCDB:2.A.1.14.6, periplasmatic
   Chloride [periplasm] <=> Chloride [cytosol]

318. carbon dioxide diffusion extracellular to periplasm
   CO2 [extracellular space] <=> CO2 [periplasm]

319. CO2 Transporter via Diffusion, periplasmatic
   CO2 [periplasm] <=> CO2 [cytosol]

320. Co2+ diffusion extracellular to periplasm
   Co2+ [extracellular space] <=> Co2+ [periplasm]

321. cobalt transport in/out via permease (no H+), periplasmatic
   Co2+ [cytosol] <=> Co2+ [periplasm]

322. L-Carnitine diffusion extracellular to periplasm
   L-Carnitine [extracellular space] <=> L-Carnitine [periplasm]

323. Carnitine/butyrobetaine antiporter, periplasmatic
   L-Carnitine [periplasm] + gamma-butyrobetaine [cytosol] <=> L-Carnitine [cytosol] + gamma-butyrobetaine [periplasm]

324. gamma-butyrobetaine diffusion extracellular to periplasm
   gamma-butyrobetaine [extracellular space] <=> gamma-butyrobetaine [periplasm]

325. beta-glucuronidase reaction product export cerivastatin-M1, periplasmatic
   cerivastatin-M1 [cytosol] => cerivastatin-M1 [periplasm]

326. cerivastatin-M1 diffusion extracellular to periplasm
   cerivastatin-M1 [extracellular space] <=> cerivastatin-M1 [periplasm]

327. beta-glucuronidase reaction product export cerivastatin-M23, periplasmatic
   cerivastatin-M23 [cytosol] => cerivastatin-M23 [periplasm]

328. cerivastatin-M23 diffusion extracellular to periplasm
   cerivastatin-M23 [extracellular space] <=> cerivastatin-M23 [periplasm]

329. crotonobetaine diffusion extracellular to periplasm
   crotonobetaine [extracellular space] <=> crotonobetaine [periplasm]

330. Crotonobetaine transport, periplasmatic
   crotonobetaine [cytosol] => crotonobetaine [periplasm]

331. Cu2+ diffusion extracellular to periplasm
   Cu2+ [extracellular space] <=> Cu2+ [periplasm]

332. Copper transport via ABC system, periplasmatic
   ATP [cytosol] + Cu2+ [periplasm] + H2O [cytosol] => ADP [cytosol] + Cu2+ [cytosol] + H+ [cytosol] + phosphate [cytosol]

333. Copper export via ATPase, periplasmatic
   ATP [cytosol] + Cu2+ [cytosol] + H2O [cytosol] => ADP [cytosol] + Cu2+ [periplasm] + H+ [cytosol] + phosphate [cytosol]

334. cerivastatin-M1-glucuronide diffusion extracellular to periplasm
   cerivastatin-M1-glucuronide [extracellular space] <=> cerivastatin-M1-glucuronide [periplasm]

335. Glucuronate transport in via proton symport cerivastatin-M1-glucuronide, periplasmatic
   cerivastatin-M1-glucuronide [periplasm] + H+ [periplasm] => cerivastatin-M1-glucuronide [cytosol] + H+ [cytosol]

336. cerivastatin-M23-glucuronide diffusion extracellular to periplasm
   cerivastatin-M23-glucuronide [extracellular space] <=> cerivastatin-M23-glucuronide [periplasm]

337. Glucuronate transport in via proton symport cerivastatin-M23-glucuronide, periplasmatic
   cerivastatin-M23-glucuronide [periplasm] + H+ [periplasm] => cerivastatin-M23-glucuronide [cytosol] + H+ [cytosol]

338. L-cysteine diffusion extracellular to periplasm
   L-cysteine [extracellular space] <=> L-cysteine [periplasm]

339. L-cysteine reversible transport via proton symport, periplasmatic
   L-cysteine [periplasm] + H+ [periplasm] <=> L-cysteine [cytosol] + H+ [cytosol]

340. Cytidine diffusion extracellular to periplasm
   Cytidine [extracellular space] <=> Cytidine [periplasm]

341. Cytidine Transport in via Proton Symport, Reversible, periplasmatic
   Cytidine [periplasm] + H+ [periplasm] <=> Cytidine [cytosol] + H+ [cytosol]

342. Clonazepam diffusion extracellular to periplasm
   Clonazepam [extracellular space] <=> Clonazepam [periplasm]

343. Deaminated Amiodarone Glucuronide (M14) diffusion extracellular to periplasm
   Deaminated Amiodarone Glucuronide (M14) [extracellular space] <=> Deaminated Amiodarone Glucuronide (M14) [periplasm]

344. Glucuronate transport in via proton symport Deaminated Amiodarone Glucuronide (M14), periplasmatic
   Deaminated Amiodarone Glucuronide (M14) [periplasm] + H+ [periplasm] => Deaminated Amiodarone Glucuronide (M14) [cytosol] + H+ [cytosol]

345. beta-glucuronidase reaction product export Deaminated Amiodarone (M5), periplasmatic
   Deaminated Amiodarone (M5) [cytosol] => Deaminated Amiodarone (M5) [periplasm]

346. Deaminated Amiodarone (M5) diffusion extracellular to periplasm
   Deaminated Amiodarone (M5) [extracellular space] <=> Deaminated Amiodarone (M5) [periplasm]

347. 2-deoxyadenosine diffusion extracellular to periplasm
   2-deoxyadenosine [extracellular space] <=> 2-deoxyadenosine [periplasm]

348. deoxyadenosine transport in via proton symport reversible, periplasmatic
   2-deoxyadenosine [periplasm] + H+ [periplasm] <=> 2-deoxyadenosine [cytosol] + H+ [cytosol]

349. Diclofenac Acyl Glucuronide diffusion extracellular to periplasm
   Diclofenac Acyl Glucuronide [extracellular space] <=> Diclofenac Acyl Glucuronide [periplasm]

350. Glucuronate transport in via proton symport Diclofenac Acyl Glucuronide, periplasmatic
   Diclofenac Acyl Glucuronide [periplasm] + H+ [periplasm] => Diclofenac Acyl Glucuronide [cytosol] + H+ [cytosol]

351. beta-glucuronidase reaction product export Diclofenac, periplasmatic
   Diclofenac [cytosol] => Diclofenac [periplasm]

352. Diclofenac diffusion extracellular to periplasm
   Diclofenac [extracellular space] <=> Diclofenac [periplasm]

353. Deoxycytidine diffusion extracellular to periplasm
   Deoxycytidine [extracellular space] <=> Deoxycytidine [periplasm]

354. deoxycytidine transport in via proton symport reversible, periplasmatic
   Deoxycytidine [periplasm] + H+ [periplasm] <=> Deoxycytidine [cytosol] + H+ [cytosol]

355. Di-N-Desethylamiodarone Glucuronide Conjugate (DDEA_Glc)  diffusion extracellular to periplasm
   Di-N-Desethylamiodarone Glucuronide Conjugate (DDEA_Glc) [extracellular space] <=> Di-N-Desethylamiodarone Glucuronide Conjugate (DDEA_Glc) [periplasm]

356. Glucuronate transport in via proton symport Di-N-Desethylamiodarone Glucuronide Conjugate (DDEA_Glc), periplasmatic
   Di-N-Desethylamiodarone Glucuronide Conjugate (DDEA_Glc) [periplasm] + H+ [periplasm] => Di-N-Desethylamiodarone Glucuronide Conjugate (DDEA_Glc) [cytosol] + H+ [cytosol]

357. beta-glucuronidase reaction product export Di-N-Desethylamiodarone (DDEA), periplasmatic
   Di-N-Desethylamiodarone (DDEA) [cytosol] => Di-N-Desethylamiodarone (DDEA) [periplasm]

358. Di-N-Desethylamiodarone (DDEA)  diffusion extracellular to periplasm
   Di-N-Desethylamiodarone (DDEA) [extracellular space] <=> Di-N-Desethylamiodarone (DDEA) [periplasm]

359. Desmethylastemozole Glucuronide diffusion extracellular to periplasm
   Desmethylastemozole Glucuronide [extracellular space] <=> Desmethylastemozole Glucuronide [periplasm]

360. Glucuronate transport in via proton symport Desmethylastemozole Glucuronide, periplasmatic
   Desmethylastemozole Glucuronide [periplasm] + H+ [periplasm] => Desmethylastemozole Glucuronide [cytosol] + H+ [cytosol]

361. beta-glucuronidase reaction product export Desmethylastemizole, periplasmatic
   Desmethylastemizole [cytosol] => Desmethylastemizole [periplasm]

362. Desmethylastemizole diffusion extracellular to periplasm
   Desmethylastemizole [extracellular space] <=> Desmethylastemizole [periplasm]

363. Deoxyguanosine diffusion extracellular to periplasm
   Deoxyguanosine [extracellular space] <=> Deoxyguanosine [periplasm]

364. deoxyguanosine transport in via proton symport, periplasmatic
   Deoxyguanosine [periplasm] + H+ [periplasm] => Deoxyguanosine [cytosol] + H+ [cytosol]

365. 5,6-Dihydro-5-fluorouracil diffusion extracellular to periplasm
   5,6-Dihydro-5-fluorouracil [extracellular space] <=> 5,6-Dihydro-5-fluorouracil [periplasm]

366. 5,6-Dihydro 5-Fluoro Uracil Transport via Faciliated Diffusion, periplasmatic
   5,6-Dihydro-5-fluorouracil [periplasm] <=> 5,6-Dihydro-5-fluorouracil [cytosol]

367. 3-(2,3-Dihydroxyphenyl)propanoate diffusion extracellular to periplasm
   3-(2,3-Dihydroxyphenyl)propanoate [extracellular space] <=> 3-(2,3-Dihydroxyphenyl)propanoate [periplasm]

368. 3-(2,3-Dihydroxyphenyl)propanoate transport in via proton symport reversible, periplasmatic
   3-(2,3-Dihydroxyphenyl)propanoate [periplasm] + H+ [periplasm] <=> 3-(2,3-Dihydroxyphenyl)propanoate [cytosol] + H+ [cytosol]

369. Digoxin 16-Glucuronide diffusion extracellular to periplasm
   Digoxin 16-Glucuronide [extracellular space] <=> Digoxin 16-Glucuronide [periplasm]

370. Glucuronate transport in via proton symport Digoxin 16-Glucuronide, periplasmatic
   Digoxin 16-Glucuronide [periplasm] + H+ [periplasm] => Digoxin 16-Glucuronide [cytosol] + H+ [cytosol]

371. beta-glucuronidase reaction product export Digoxin, periplasmatic
   Digoxin [cytosol] => Digoxin [periplasm]

372. Digoxin diffusion extracellular to periplasm
   Digoxin [extracellular space] <=> Digoxin [periplasm]

373. Deoxyinosine diffusion extracellular to periplasm
   Deoxyinosine [extracellular space] <=> Deoxyinosine [periplasm]

374. deoxyinosine transport in via proton symport, periplasmatic
   Deoxyinosine [periplasm] + H+ [periplasm] => Deoxyinosine [cytosol] + H+ [cytosol]

375. Deleobuvir Glucuronide diffusion extracellular to periplasm
   Deleobuvir Glucuronide [extracellular space] <=> Deleobuvir Glucuronide [periplasm]

376. Glucuronate transport in via proton symport Deleobuvir Glucuronide, periplasmatic
   Deleobuvir Glucuronide [periplasm] + H+ [periplasm] => Deleobuvir Glucuronide [cytosol] + H+ [cytosol]

377. beta-glucuronidase reaction product export Deleobuvir, periplasmatic
   Deleobuvir [cytosol] => Deleobuvir [periplasm]

378. Deleobuvir diffusion extracellular to periplasm
   Deleobuvir [extracellular space] <=> Deleobuvir [periplasm]

379. Dimethyl sulfoxide diffusion extracellular to periplasm
   Dimethyl sulfoxide [extracellular space] <=> Dimethyl sulfoxide [periplasm]

380. Dimethyl sulfide diffusion extracellular to periplasm
   Dimethyl sulfide [extracellular space] <=> Dimethyl sulfide [periplasm]

381. beta-glucuronidase reaction product export 5-O-Desmethyl Donepezil, periplasmatic
   5-O-Desmethyl Donepezil [cytosol] => 5-O-Desmethyl Donepezil [periplasm]

382. 5-O-Desmethyl Donepezil diffusion extracellular to periplasm
   5-O-Desmethyl Donepezil [extracellular space] <=> 5-O-Desmethyl Donepezil [periplasm]

383. beta-glucuronidase reaction product export 6-O-Desmethyldonepezil, periplasmatic
   6-O-Desmethyldonepezil [cytosol] => 6-O-Desmethyldonepezil [periplasm]

384. 6-O-Desmethyldonepezil diffusion extracellular to periplasm
   6-O-Desmethyldonepezil [extracellular space] <=> 6-O-Desmethyldonepezil [periplasm]

385. Donepezil Metabolite M11 diffusion extracellular to periplasm
   Donepezil Metabolite M11 [extracellular space] <=> Donepezil Metabolite M11 [periplasm]

386. Glucuronate transport in via proton symport Donepezil Metabolite M11, periplasmatic
   Donepezil Metabolite M11 [periplasm] + H+ [periplasm] => Donepezil Metabolite M11 [cytosol] + H+ [cytosol]

387. Donepezil Metabolite M12 diffusion extracellular to periplasm
   Donepezil Metabolite M12 [extracellular space] <=> Donepezil Metabolite M12 [periplasm]

388. Glucuronate transport in via proton symport Donepezil Metabolite M12, periplasmatic
   Donepezil Metabolite M12 [periplasm] + H+ [periplasm] => Donepezil Metabolite M12 [cytosol] + H+ [cytosol]

389. Donepezil Metabolite M13 diffusion extracellular to periplasm
   Donepezil Metabolite M13 [extracellular space] <=> Donepezil Metabolite M13 [periplasm]

390. Glucuronate transport in via proton symport Donepezil Metabolite M13, periplasmatic
   Donepezil Metabolite M13 [periplasm] + H+ [periplasm] => Donepezil Metabolite M13 [cytosol] + H+ [cytosol]

391. Donepezil Metabolite M14 diffusion extracellular to periplasm
   Donepezil Metabolite M14 [extracellular space] <=> Donepezil Metabolite M14 [periplasm]

392. Glucuronate transport in via proton symport Donepezil Metabolite M14, periplasmatic
   Donepezil Metabolite M14 [periplasm] + H+ [periplasm] => Donepezil Metabolite M14 [cytosol] + H+ [cytosol]

393. beta-glucuronidase reaction product export Donepezil Metabolite M9, periplasmatic
   Donepezil Metabolite M9 [cytosol] => Donepezil Metabolite M9 [periplasm]

394. Donepezil Metabolite M9 diffusion extracellular to periplasm
   Donepezil Metabolite M9 [extracellular space] <=> Donepezil Metabolite M9 [periplasm]

395. Etravarine Dihydroxylated Glucuronide diffusion extracellular to periplasm
   Etravarine Dihydroxylated Glucuronide [extracellular space] <=> Etravarine Dihydroxylated Glucuronide [periplasm]

396. Glucuronate transport in via proton symport Etravarine Dihydroxylated Glucuronide, periplasmatic
   Etravarine Dihydroxylated Glucuronide [periplasm] + H+ [periplasm] => Etravarine Dihydroxylated Glucuronide [cytosol] + H+ [cytosol]

397. beta-glucuronidase reaction product export Etravarine Dihydroxylated (M4  M5  M6), periplasmatic
   Etravarine Dihydroxylated (M4, M5, M6) [cytosol] => Etravarine Dihydroxylated (M4, M5, M6) [periplasm]

398. Etravarine Dihydroxylated (M4, M5, M6) diffusion extracellular to periplasm
   Etravarine Dihydroxylated (M4, M5, M6) [extracellular space] <=> Etravarine Dihydroxylated (M4, M5, M6) [periplasm]

399. Dihydroxyvoriconazole Glucuronide diffusion extracellular to periplasm
   Dihydroxyvoriconazole Glucuronide [extracellular space] <=> Dihydroxyvoriconazole Glucuronide [periplasm]

400. Glucuronate transport in via proton symport Dihydroxyvoriconazole Glucuronide, periplasmatic
   Dihydroxyvoriconazole Glucuronide [periplasm] + H+ [periplasm] => Dihydroxyvoriconazole Glucuronide [cytosol] + H+ [cytosol]

401. beta-glucuronidase reaction product export Dihydroxyvoriconazole, periplasmatic
   Dihydroxyvoriconazole [cytosol] => Dihydroxyvoriconazole [periplasm]

402. Dihydroxyvoriconazole diffusion extracellular to periplasm
   Dihydroxyvoriconazole [extracellular space] <=> Dihydroxyvoriconazole [periplasm]

403. 2-deoxy-D-ribose diffusion extracellular to periplasm
   2-deoxy-D-ribose [extracellular space] <=> 2-deoxy-D-ribose [periplasm]

404. Deoxyribose transport via ABC system, periplasmatic
   ATP [cytosol] + 2-deoxy-D-ribose [periplasm] + H2O [cytosol] => ADP [cytosol] + 2-deoxy-D-ribose [cytosol] + H+ [cytosol] + phosphate [cytosol]

405. Deoxyuridine diffusion extracellular to periplasm
   Deoxyuridine [extracellular space] <=> Deoxyuridine [periplasm]

406. deoxyuridine transport in via proton symport, periplasmatic
   Deoxyuridine [periplasm] + H+ [periplasm] => Deoxyuridine [cytosol] + H+ [cytosol]